One subsystem of Recon3D_Harvey_Used_in_Script_120502 (opencobra/COBRA.papers), a genome-scale metabolic model of Homo sapiens: 30 reactions and 25 genes.

1. D-3-Amino-Isobutanoate:Pyruvate Aminotransferase, Mitochondrial, EC 2.6.1.40
   Pyruvate + D-3-Amino-isobutanoate <=> 2-Methyl-3-oxopropanoate + L-Alanine  (mitochondrion)
   Genes: AGXT2

2. (R)-3-Amino-2-Methylpropanoate:2-Oxoglutarate Aminotransferase
   2-Oxoglutarate + D-3-Amino-isobutanoate <=> 2-Methyl-3-oxopropanoate + L-Glutamate  (mitochondrion)
   Genes: ABAT

3. Dihydropyrimidinase (5, 6-Dihydrouracil), EC 3.5.2.2
   H2O + 5,6-dihydrouracil => H+ + N-Carbamoyl-beta-alanine  (cytosol)
   Genes: DPYS or DPYSL3 or DPYSL2

4. B-Ureidopropionase, EC 3.5.1.6
   H2O + 2 H+ + N-Carbamoyl-beta-alanine => Ammonium + CO2 + Beta-Alanine  (cytosol)
   Genes: UPB1

5. Dihydrouracil Dehydrogenase (NADP), EC 1.3.1.2
   Nicotinamide adenine dinucleotide phosphate + 5,6-dihydrouracil <=> H+ + Nicotinamide adenine dinucleotide phosphate - reduced + Uracil  (cytosol)
   Genes: DPYD

6. Pyrimidine-Nucleoside Phosphorylase (Uracil), EC 2.4.2.2, 2.4.2.3
   Phosphate + Uridine <=> Uracil + Alpha-D-Ribose 1-phosphate  (cytosol)
   Genes: UPP1 or UPP2 or UPP1

7. CDP Diphosphohydrolase, EC 3.6.1.5, 3.6.1.6
   H2O + CDP C9H12N3O11P2 <=> H+ + Phosphate + CMP C9H12N3O8P  (extracellular space)
   Genes: ENTPD1 or ENTPD3 or ENTPD8

8. Uridine Triphosphate Pyrophosphohydrolase, EC 3.6.1.8, 3.6.1.9
   H2O + UTP C9H11N2O15P3 => H+ + UMP C9H11N2O9P + Diphosphate  (extracellular space)
   Genes: ITPA

9. 5, 6-Dihydrouracil:NAD+ Oxidoreductase
   Nicotinamide adenine dinucleotide + 5,6-dihydrouracil => H+ + Nicotinamide adenine dinucleotide - reduced + Uracil  (cytosol)

10. 5, 6-Dihydrothymine:NAD+ Oxidoreductase, EC 1.3.1.1
   H+ + Nicotinamide adenine dinucleotide - reduced + Thymine C5H6N2O2 => Nicotinamide adenine dinucleotide + 5,6-Dihydrothymine  (mitochondrion)

11. 2-Deoxyguanosine 5-Triphosphate Pyrophosphohydrolase, EC 3.6.1.-, 3.6.1.19, 3.6.1.9
   H2O + DGTP C10H12N5O13P3 <=> H+ + DGMP C10H12N5O7P + Diphosphate  (extracellular space)
   Genes: ITPA

12. dTTP Nucleotidohydrolase, EC 3.6.1.39, 3.6.1.5
   H2O + DTTP C10H13N2O14P3 <=> H+ + Phosphate + DTDP C10H13N2O11P2  (extracellular space)
   Genes: ENTPD1 or ENTPD3 or ENTPD8

13. dTDP Diphosphohydrolase, EC 3.6.1, 3.6.1.5
   H2O + DTDP C10H13N2O11P2 <=> H+ + Phosphate + DTMP C10H13N2O8P  (extracellular space)
   Genes: ENTPD1 or ENTPD3 or ENTPD8

14. dUTP Diphosphatase, EC 3.6.1.-, 3.6.1.23, 3.6.1.9
   H2O + DUTP C9H11N2O14P3 => H+ + Diphosphate + DUMP C9H11N2O8P  (cytosol)

15. 5'-Nucleotidase (dUMP), EC 3.1.3.5, 3.1.3.89
   H2O + DUMP C9H11N2O8P => Phosphate + Deoxyuridine  (cytosol)
   Genes: NT5C or NT5C3A

16. dCMP Deaminase, EC 3.5.4.12
   H2O + H+ + DCMP C9H12N3O7P <=> Ammonium + DUMP C9H11N2O8P  (cytosol)
   Genes: DCTD

17. 5'-Nucleotidase (UMP), EC 3.1.3.5
   H2O + UMP C9H11N2O9P => Phosphate + Uridine  (cytosol)
   Genes: NT5C3A

18. 5'-Nucleotidase (CMP), EC 3.1.3.5, 3.1.3.91
   H2O + CMP C9H12N3O8P => Phosphate + Cytidine  (cytosol)
   Genes: NT5C3A or NT5C2 or NT5C1A or NT5C or NT5E or NT5C1B

19. Cytidine Deaminase, EC 3.5.4.5
   H2O + H+ + Cytidine => Ammonium + Uridine  (cytosol)
   Genes: CDA or AICDA

20. 5'-Nucleotidase (dTMP), EC 3.1.3.35, 3.1.3.5, 3.1.3.89
   H2O + DTMP C10H13N2O8P => Phosphate + Thymidine C10H14N2O5  (cytosol)
   Genes: NT5C or NT5C2 or NT5C1A or NT5C3A or NT5E or NT5C1B

21. Thymidine Phosphorylase, EC 2.4.2.2, 2.4.2.4
   Phosphate + Thymidine C10H14N2O5 <=> 2-Deoxy-D-ribose 1-phosphate + Thymine C5H6N2O2  (cytosol)
   Genes: TYMP

22. 2-Deoxy-D-Ribose 1-Phosphate Phosphorylase
   H2O + 2-Deoxy-D-ribose 1-phosphate => Phosphate + Deoxyribose C5H10O4  (cytosol)

23. Dihydrothymin Dehydrogenase (NADP), EC 1.3.1.2
   Nicotinamide adenine dinucleotide phosphate + 5,6-Dihydrothymine <=> H+ + Nicotinamide adenine dinucleotide phosphate - reduced + Thymine C5H6N2O2  (cytosol)
   Genes: DPYD

24. 5, 6-Dihydrothymine:NAD+ Oxidoreductase, EC 1.3.1.1
   H+ + Nicotinamide adenine dinucleotide - reduced + Thymine C5H6N2O2 => Nicotinamide adenine dinucleotide + 5,6-Dihydrothymine  (cytosol)

25. Dihydropyrimidinase (Dihydrothymine), EC 3.5.2.2
   H2O + 5,6-Dihydrothymine => H+ + 3-Ureidoisobutyrate  (cytosol)
   Genes: DPYS

26. Beta-Ureidopropionase (D-3-Amino-Isobutanoate Forming)
   H2O + 2 H+ + 3-Ureidoisobutyrate => Ammonium + CO2 + D-3-Amino-isobutanoate  (cytosol)
   Genes: UPB1

27. Cytosine Deaminase, EC 3.5.4.1
   H2O + H+ + Cytosine => Ammonium + Uracil  (cytosol)

28. Deoxycytidine Deaminase, EC 3.5.4.5
   H2O + H+ + Deoxycytidine => Ammonium + Deoxyuridine  (cytosol)
   Genes: CDA or AICDA

29. ATP:Deoxycitidine 5-Phosphotransferase
   ATP C10H12N5O13P3 + Deoxycytidine => H+ + ADP C10H12N5O10P2 + DCMP C9H12N3O7P  (cytosol)
   Genes: DCK

30. 5'-Nucleotidase (dCMP), EC 3.1.3.5, 3.1.3.89
   H2O + DCMP C9H12N3O7P => Phosphate + Deoxycytidine  (cytosol)
   Genes: NT5C1B or NT5C or NT5C1B or GUCA1A or NT5C1A or NT5C3A or NT5E

Genes: UPB1, CDA, AICDA, AGXT2, DPYS, DPYSL3, DPYSL2, DPYD, UPP1, UPP2, TYMP, ENTPD1, ENTPD3, ENTPD8, ITPA, DCK, ABAT, NT5C, NT5C3A, NT5C2, NT5C1A, NT5E, NT5C1B, GUCA1A, DCTD

Subsystem: Pyrimidine catabolism